Gluconobacter oxydans 621H SEED model (ModelSEED/ProjectNotebooks): pyrimidine conversions
Organism: Gluconobacter oxydans 621H
15 reactions and 8 genes.

reaction | equation | compartment | EC | gene rule | PMID
rxn01513: ATP:dTMP phosphotransferase | ATP + dTMP <=> ADP + dTDP | cytosol | 2.7.4.9 | peg.18 | -
rxn01512: ATP:nucleoside-diphosphate phosphatransferase | ATP + dTDP <=> ADP + TTP | cytosol | 2.7.4.6 | peg.1866 | -
rxn00364: ATP:CMP phosphotransferase | ATP + CMP <=> ADP + CDP | cytosol | 2.7.4.14 | peg.576 | -
rxn00409: ATP:nucleoside-diphosphate phosphatransferase | ATP + CDP <=> ADP + CTP | cytosol | 2.7.4.6 | peg.1866 | -
rxn00410: UTP:ammonia ligase(ADP-forming) | ATP + NH3 + UTP <=> ADP + Phosphate + CTP + 2 H+ | cytosol | 6.3.4.2 | peg.2216 | -
rxn00407: CTP aminohydrolase | H2O + CTP + H+ => NH3 + UTP | cytosol | 3.5.4.13 | peg.826 | -
rxn00412: UTP:ammonia ligase(ADP-forming) | H2O + ATP + L-Glutamine + UTP => ADP + Phosphate + L-Glutamate + CTP + 2 H+ | cytosol | 6.3.4.2 | peg.2216 | -
rxn00117: ATP:nucleoside-diphosphate phosphatransferase | ATP + UDP <=> ADP + UTP | cytosol | 2.7.4.6 | peg.1866 | -
rxn00515: ATP:nucleoside-diphosphate phosphatransferase | ATP + IDP <=> ADP + ITP | cytosol | 2.7.4.6 | peg.1866 | -
rxn05289: TRDR | NADPH + H+ + trdox <=> NADP + trdrd | cytosol | 1.8.1.9 | peg.126 or peg.609 | -
rxn01219: ATP:CMP phosphotransferase | ATP + dCMP <=> ADP + dCDP | cytosol | 2.7.4.14 | peg.576 | -
rxn01673: ATP:nucleoside-diphosphate phosphatransferase | ATP + dCDP <=> ADP + dCTP | cytosol | 2.7.4.6 | peg.1866 | -
rxn01672: dCTP aminohydrolase | H2O + H+ + dCTP => NH3 + dUTP | cytosol | 3.5.4.13 | peg.826 | -
rxn01678: ATP:nucleoside-diphosphate phosphatransferase | ATP + dUDP <=> ADP + dUTP | cytosol | 2.7.4.6 | peg.1866 | -
rxn00711: UMP:pyrophosphate phosphoribosyltransferase | Uracil + PRPP => PPi + UMP | cytosol | 2.4.2.9 | peg.311 | -

Genes: peg.18, peg.576, peg.1866, peg.126, peg.609, peg.826, peg.2216, peg.311